Reactions with no subsystem in an organism or community that the file does not name (part 11 of 11)
Subsystem of transition_SBML (jmjung83/PetriNet_for_therapeuticTarget_of_muscleAtrophy), a genome-scale metabolic model of an organism or community that the file does not name. It holds 7283 reactions.

6630. T4860
   Entrez2904 → P_Entrez2904  (myocyte)

6631. T6622
   Entrez2904 → P_Entrez2904  (myocyte)

6632. T6829
   Entrez2904 → P_Entrez2904  (myocyte)

6633. T538
   Entrez93408 → P_Entrez93408  (myocyte)

6634. T5095
   P_Entrez93408 → Entrez93408  (myocyte)

6635. T2743
   Entrez93408 → P_Entrez93408  (myocyte)

6636. T5114
   P_Entrez93408 → Entrez93408  (myocyte)

6637. T5513
   Entrez93408 → P_Entrez93408  (myocyte)

6638. T6256
   P_Entrez93408 → Entrez93408  (myocyte)

6639. T5819
   Entrez93408 → P_Entrez93408  (myocyte)

6640. T6383
   P_Entrez93408 → Entrez93408  (myocyte)

6641. T5867
   Entrez93408 → P_Entrez93408  (myocyte)

6642. T7260
   P_Entrez93408 → Entrez93408  (myocyte)

6643. T553
   Entrez4691 → P_Entrez4691  (myocyte)

6644. T6789
   P_Entrez4691 → Entrez4691  (myocyte)

6645. T772
   Entrez4691 → P_Entrez4691  (myocyte)

6646. T1172
   Entrez4691 → P_Entrez4691  (myocyte)

6647. T1746
   Entrez4691 → P_Entrez4691  (myocyte)

6648. T5107
   Entrez4691 → P_Entrez4691  (myocyte)

6649. T5435
   Entrez4691 → P_Entrez4691  (myocyte)

6650. T6342
   Entrez4691 → P_Entrez4691  (myocyte)

6651. T554
   Entrez5601 → P_Entrez5601  (myocyte)

6652. T796
   P_Entrez5601 → Entrez5601  (myocyte)

6653. T694
   Entrez5601 → P_Entrez5601  (myocyte)

6654. T1070
   P_Entrez5601 → Entrez5601  (myocyte)

6655. T986
   Entrez5601 → P_Entrez5601  (myocyte)

6656. T1454
   P_Entrez5601 → Entrez5601  (myocyte)

6657. T1848
   Entrez5601 → P_Entrez5601  (myocyte)

6658. T2211
   P_Entrez5601 → Entrez5601  (myocyte)

6659. T2218
   Entrez5601 → P_Entrez5601  (myocyte)

6660. T2698
   P_Entrez5601 → Entrez5601  (myocyte)

6661. T2988
   Entrez5601 → P_Entrez5601  (myocyte)

6662. T3059
   P_Entrez5601 → Entrez5601  (myocyte)

6663. T3030
   Entrez5601 → P_Entrez5601  (myocyte)

6664. T3604
   P_Entrez5601 → Entrez5601  (myocyte)

6665. T3560
   Entrez5601 → P_Entrez5601  (myocyte)

6666. T3817
   P_Entrez5601 → Entrez5601  (myocyte)

6667. T4578
   Entrez5601 → P_Entrez5601  (myocyte)

6668. T4096
   P_Entrez5601 → Entrez5601  (myocyte)

6669. T5048
   Entrez5601 → P_Entrez5601  (myocyte)

6670. T4871
   P_Entrez5601 → Entrez5601  (myocyte)

6671. T5865
   Entrez5601 → P_Entrez5601  (myocyte)

6672. T4888
   P_Entrez5601 → Entrez5601  (myocyte)

6673. T5908
   Entrez5601 → P_Entrez5601  (myocyte)

6674. T5351
   P_Entrez5601 → Entrez5601  (myocyte)

6675. T6013
   Entrez5601 → P_Entrez5601  (myocyte)

6676. T5441
   P_Entrez5601 → Entrez5601  (myocyte)

6677. T6333
   Entrez5601 → P_Entrez5601  (myocyte)

6678. T6076
   P_Entrez5601 → Entrez5601  (myocyte)

6679. T6609
   Entrez5601 → P_Entrez5601  (myocyte)

6680. T6857
   P_Entrez5601 → Entrez5601  (myocyte)

6681. T7014
   Entrez5601 → P_Entrez5601  (myocyte)

6682. T7163
   P_Entrez5601 → Entrez5601  (myocyte)

6683. T583
   Entrez8660 → P_Entrez8660  (myocyte)

6684. T4058
   P_Entrez8660 → Entrez8660  (myocyte)

6685. T608
   Entrez8660 → P_Entrez8660  (myocyte)

6686. T624
   Entrez8660 → P_Entrez8660  (myocyte)

6687. T1062
   Entrez8660 → P_Entrez8660  (myocyte)

6688. T3936
   Entrez8660 → P_Entrez8660  (myocyte)

6689. T4142
   Entrez8660 → P_Entrez8660  (myocyte)

6690. T5945
   Entrez8660 → P_Entrez8660  (myocyte)

6691. T6769
   Entrez8660 → P_Entrez8660  (myocyte)

6692. T7166
   Entrez8660 → P_Entrez8660  (myocyte)

6693. T596
   Entrez6197 → P_Entrez6197  (myocyte)

6694. T2609
   P_Entrez6197 → Entrez6197  (myocyte)

6695. T1252
   Entrez6197 → P_Entrez6197  (myocyte)

6696. T3664
   P_Entrez6197 → Entrez6197  (myocyte)

6697. T1743
   Entrez6197 → P_Entrez6197  (myocyte)

6698. T6401
   P_Entrez6197 → Entrez6197  (myocyte)

6699. T5306
   Entrez6197 → P_Entrez6197  (myocyte)

6700. T611
   P_Entrez10627 → Entrez10627  (myocyte)

6701. T1102
   Entrez10627 → P_Entrez10627  (myocyte)

6702. T4507
   P_Entrez10627 → Entrez10627  (myocyte)

6703. T1691
   Entrez10627 → P_Entrez10627  (myocyte)

6704. T5894
   P_Entrez10627 → Entrez10627  (myocyte)

6705. T4895
   Entrez10627 → P_Entrez10627  (myocyte)

6706. T6956
   P_Entrez10627 → Entrez10627  (myocyte)

6707. T5783
   Entrez10627 → P_Entrez10627  (myocyte)

6708. T7039
   P_Entrez10627 → Entrez10627  (myocyte)

6709. T6374
   Entrez10627 → P_Entrez10627  (myocyte)

6710. T622
   P_Entrez84152 → Entrez84152  (myocyte)

6711. T827
   Entrez84152 → P_Entrez84152  (myocyte)

6712. T1201
   P_Entrez84152 → Entrez84152  (myocyte)

6713. T3636
   Entrez84152 → P_Entrez84152  (myocyte)

6714. T2469
   P_Entrez84152 → Entrez84152  (myocyte)

6715. T5777
   Entrez84152 → P_Entrez84152  (myocyte)

6716. T7228
   P_Entrez84152 → Entrez84152  (myocyte)

6717. T6148
   Entrez84152 → P_Entrez84152  (myocyte)

6718. T7125
   Entrez84152 → P_Entrez84152  (myocyte)

6719. T666
   P_Entrez4633 → Entrez4633  (myocyte)

6720. T2857
   Entrez4633 → P_Entrez4633  (myocyte)

6721. T843
   P_Entrez4633 → Entrez4633  (myocyte)

6722. T3135
   Entrez4633 → P_Entrez4633  (myocyte)

6723. T1370
   P_Entrez4633 → Entrez4633  (myocyte)

6724. T3334
   Entrez4633 → P_Entrez4633  (myocyte)

6725. T3194
   P_Entrez4633 → Entrez4633  (myocyte)

6726. T3656
   Entrez4633 → P_Entrez4633  (myocyte)

6727. T3213
   P_Entrez4633 → Entrez4633  (myocyte)

6728. T5674
   Entrez4633 → P_Entrez4633  (myocyte)

6729. T667
   Entrez5347 → P_Entrez5347  (myocyte)

6730. T997
   P_Entrez5347 → Entrez5347  (myocyte)

6731. T3178
   Entrez5347 → P_Entrez5347  (myocyte)

6732. T1755
   P_Entrez5347 → Entrez5347  (myocyte)

6733. T3451
   Entrez5347 → P_Entrez5347  (myocyte)

6734. T3764
   Entrez5347 → P_Entrez5347  (myocyte)

6735. T4858
   Entrez5347 → P_Entrez5347  (myocyte)

6736. T673
   P_Entrez2997 → Entrez2997  (myocyte)

6737. T6536
   Entrez2997 → P_Entrez2997  (myocyte)

6738. T1987
   P_Entrez2997 → Entrez2997  (myocyte)

6739. T2748
   P_Entrez2997 → Entrez2997  (myocyte)

6740. T2864
   P_Entrez2997 → Entrez2997  (myocyte)

6741. T3210
   P_Entrez2997 → Entrez2997  (myocyte)

6742. T3302
   P_Entrez2997 → Entrez2997  (myocyte)

6743. T5884
   P_Entrez2997 → Entrez2997  (myocyte)

6744. T6068
   P_Entrez2997 → Entrez2997  (myocyte)

6745. T682
   Entrez4636 → P_Entrez4636  (myocyte)

6746. T764
   P_Entrez4636 → Entrez4636  (myocyte)

6747. T1650
   Entrez4636 → P_Entrez4636  (myocyte)

6748. T1781
   P_Entrez4636 → Entrez4636  (myocyte)

6749. T2673
   Entrez4636 → P_Entrez4636  (myocyte)

6750. T2498
   P_Entrez4636 → Entrez4636  (myocyte)

6751. T3277
   Entrez4636 → P_Entrez4636  (myocyte)

6752. T4857
   P_Entrez4636 → Entrez4636  (myocyte)

6753. T5280
   Entrez4636 → P_Entrez4636  (myocyte)

6754. T6977
   P_Entrez4636 → Entrez4636  (myocyte)

6755. T683
   Entrez5933 → P_Entrez5933  (myocyte)

6756. T3341
   P_Entrez5933 → Entrez5933  (myocyte)

6757. T2670
   Entrez5933 → P_Entrez5933  (myocyte)

6758. T6409
   P_Entrez5933 → Entrez5933  (myocyte)

6759. T688
   Entrez996 → P_Entrez996  (myocyte)

6760. T1937
   P_Entrez996 → Entrez996  (myocyte)

6761. T825
   Entrez996 → P_Entrez996  (myocyte)

6762. T2593
   P_Entrez996 → Entrez996  (myocyte)

6763. T933
   Entrez996 → P_Entrez996  (myocyte)

6764. T1453
   Entrez996 → P_Entrez996  (myocyte)

6765. T691
   P_Entrez2892 → Entrez2892  (myocyte)

6766. T2494
   Entrez2892 → P_Entrez2892  (myocyte)

6767. T4729
   P_Entrez2892 → Entrez2892  (myocyte)

6768. T4196
   Entrez2892 → P_Entrez2892  (myocyte)

6769. T5057
   Entrez2892 → P_Entrez2892  (myocyte)

6770. T5184
   Entrez2892 → P_Entrez2892  (myocyte)

6771. T692
   Entrez5502 → P_Entrez5502  (myocyte)

6772. T894
   P_Entrez5502 → Entrez5502  (myocyte)

6773. T2002
   Entrez5502 → P_Entrez5502  (myocyte)

6774. T1097
   P_Entrez5502 → Entrez5502  (myocyte)

6775. T4695
   Entrez5502 → P_Entrez5502  (myocyte)

6776. T1171
   P_Entrez5502 → Entrez5502  (myocyte)

6777. T5302
   Entrez5502 → P_Entrez5502  (myocyte)

6778. T1782
   P_Entrez5502 → Entrez5502  (myocyte)

6779. T6053
   Entrez5502 → P_Entrez5502  (myocyte)

6780. T2288
   P_Entrez5502 → Entrez5502  (myocyte)

6781. T2399
   P_Entrez5502 → Entrez5502  (myocyte)

6782. T3352
   P_Entrez5502 → Entrez5502  (myocyte)

6783. T3596
   P_Entrez5502 → Entrez5502  (myocyte)

6784. T3846
   P_Entrez5502 → Entrez5502  (myocyte)

6785. T4171
   P_Entrez5502 → Entrez5502  (myocyte)

6786. T4357
   P_Entrez5502 → Entrez5502  (myocyte)

6787. T4618
   P_Entrez5502 → Entrez5502  (myocyte)

6788. T4827
   P_Entrez5502 → Entrez5502  (myocyte)

6789. T6145
   P_Entrez5502 → Entrez5502  (myocyte)

6790. T6279
   P_Entrez5502 → Entrez5502  (myocyte)

6791. T7083
   P_Entrez5502 → Entrez5502  (myocyte)

6792. T7138
   P_Entrez5502 → Entrez5502  (myocyte)

6793. T7221
   P_Entrez5502 → Entrez5502  (myocyte)

6794. T703
   Entrez4775 → P_Entrez4775  (myocyte)

6795. T907
   P_Entrez4775 → Entrez4775  (myocyte)

6796. T785
   Entrez4775 → P_Entrez4775  (myocyte)

6797. T996
   P_Entrez4775 → Entrez4775  (myocyte)

6798. T1298
   Entrez4775 → P_Entrez4775  (myocyte)

6799. T5605
   P_Entrez4775 → Entrez4775  (myocyte)

6800. T1880
   Entrez4775 → P_Entrez4775  (myocyte)

6801. T5937
   P_Entrez4775 → Entrez4775  (myocyte)

6802. T3126
   Entrez4775 → P_Entrez4775  (myocyte)

6803. T4085
   Entrez4775 → P_Entrez4775  (myocyte)

6804. T4805
   Entrez4775 → P_Entrez4775  (myocyte)

6805. T4970
   Entrez4775 → P_Entrez4775  (myocyte)

6806. T6008
   Entrez4775 → P_Entrez4775  (myocyte)

6807. T6142
   Entrez4775 → P_Entrez4775  (myocyte)

6808. T6749
   Entrez4775 → P_Entrez4775  (myocyte)

6809. T6847
   Entrez4775 → P_Entrez4775  (myocyte)

6810. T6852
   Entrez4775 → P_Entrez4775  (myocyte)

6811. T711
   Entrez1965 → P_Entrez1965  (myocyte)

6812. T1766
   P_Entrez1965 → Entrez1965  (myocyte)

6813. T3141
   Entrez1965 → P_Entrez1965  (myocyte)

6814. T3855
   P_Entrez1965 → Entrez1965  (myocyte)

6815. T3713
   Entrez1965 → P_Entrez1965  (myocyte)

6816. T5844
   P_Entrez1965 → Entrez1965  (myocyte)

6817. T4100
   Entrez1965 → P_Entrez1965  (myocyte)

6818. T4356
   Entrez1965 → P_Entrez1965  (myocyte)

6819. T5467
   Entrez1965 → P_Entrez1965  (myocyte)

6820. T6694
   Entrez1965 → P_Entrez1965  (myocyte)

6821. T714
   P_Entrez783 → Entrez783  (myocyte)

6822. T889
   Entrez783 → P_Entrez783  (myocyte)

6823. T1444
   P_Entrez783 → Entrez783  (myocyte)

6824. T1536
   Entrez783 → P_Entrez783  (myocyte)

6825. T1881
   P_Entrez783 → Entrez783  (myocyte)

6826. T2369
   Entrez783 → P_Entrez783  (myocyte)

6827. T1940
   P_Entrez783 → Entrez783  (myocyte)

6828. T2489
   Entrez783 → P_Entrez783  (myocyte)

6829. T2180
   P_Entrez783 → Entrez783  (myocyte)

6830. T3001
   Entrez783 → P_Entrez783  (myocyte)

6831. T2820
   P_Entrez783 → Entrez783  (myocyte)

6832. T3670
   Entrez783 → P_Entrez783  (myocyte)

6833. T3066
   P_Entrez783 → Entrez783  (myocyte)

6834. T4370
   Entrez783 → P_Entrez783  (myocyte)

6835. T3107
   P_Entrez783 → Entrez783  (myocyte)

6836. T6238
   Entrez783 → P_Entrez783  (myocyte)

6837. T3251
   P_Entrez783 → Entrez783  (myocyte)

6838. T3286
   P_Entrez783 → Entrez783  (myocyte)

6839. T3321
   P_Entrez783 → Entrez783  (myocyte)

6840. T3393
   P_Entrez783 → Entrez783  (myocyte)

6841. T3669
   P_Entrez783 → Entrez783  (myocyte)

6842. T4539
   P_Entrez783 → Entrez783  (myocyte)

6843. T5400
   P_Entrez783 → Entrez783  (myocyte)

6844. T6028
   P_Entrez783 → Entrez783  (myocyte)

6845. T6239
   P_Entrez783 → Entrez783  (myocyte)

6846. T7119
   P_Entrez783 → Entrez783  (myocyte)

6847. T737
   P_Entrez9564 → Entrez9564  (myocyte)

6848. T1975
   Entrez9564 → P_Entrez9564  (myocyte)

6849. T2648
   P_Entrez9564 → Entrez9564  (myocyte)

6850. T3474
   Entrez9564 → P_Entrez9564  (myocyte)

6851. T3036
   P_Entrez9564 → Entrez9564  (myocyte)

6852. T4102
   P_Entrez9564 → Entrez9564  (myocyte)

6853. T5437
   P_Entrez9564 → Entrez9564  (myocyte)

6854. T746
   Entrez90993 → P_Entrez90993  (myocyte)

6855. T2757
   P_Entrez90993 → Entrez90993  (myocyte)

6856. T1069
   Entrez90993 → P_Entrez90993  (myocyte)

6857. T6815
   P_Entrez90993 → Entrez90993  (myocyte)

6858. T3553
   Entrez90993 → P_Entrez90993  (myocyte)

6859. T3778
   Entrez90993 → P_Entrez90993  (myocyte)

6860. T4163
   Entrez90993 → P_Entrez90993  (myocyte)

6861. T4571
   Entrez90993 → P_Entrez90993  (myocyte)

6862. T5142
   Entrez90993 → P_Entrez90993  (myocyte)

6863. T5212
   Entrez90993 → P_Entrez90993  (myocyte)

6864. T5335
   Entrez90993 → P_Entrez90993  (myocyte)

6865. T5409
   Entrez90993 → P_Entrez90993  (myocyte)

6866. T5977
   Entrez90993 → P_Entrez90993  (myocyte)

6867. T6170
   Entrez90993 → P_Entrez90993  (myocyte)

6868. T6653
   Entrez90993 → P_Entrez90993  (myocyte)

6869. T750
   Entrez11190 → P_Entrez11190  (myocyte)

6870. T4011
   P_Entrez11190 → Entrez11190  (myocyte)

6871. T1883
   Entrez11190 → P_Entrez11190  (myocyte)

6872. T6077
   P_Entrez11190 → Entrez11190  (myocyte)

6873. T5551
   Entrez11190 → P_Entrez11190  (myocyte)

6874. T6367
   Entrez11190 → P_Entrez11190  (myocyte)

6875. T752
   P_Entrez2905 → Entrez2905  (myocyte)

6876. T1605
   Entrez2905 → P_Entrez2905  (myocyte)

6877. T2388
   P_Entrez2905 → Entrez2905  (myocyte)

6878. T2818
   Entrez2905 → P_Entrez2905  (myocyte)

6879. T3785
   Entrez2905 → P_Entrez2905  (myocyte)

6880. T6759
   Entrez2905 → P_Entrez2905  (myocyte)

6881. T758
   Entrez58494 → P_Entrez58494  (myocyte)

6882. T1327
   P_Entrez58494 → Entrez58494  (myocyte)

6883. T2777
   Entrez58494 → P_Entrez58494  (myocyte)

6884. T1660
   P_Entrez58494 → Entrez58494  (myocyte)

6885. T2862
   Entrez58494 → P_Entrez58494  (myocyte)

6886. T2274
   P_Entrez58494 → Entrez58494  (myocyte)

6887. T3597
   Entrez58494 → P_Entrez58494  (myocyte)

6888. T6534
   P_Entrez58494 → Entrez58494  (myocyte)

6889. T4852
   Entrez58494 → P_Entrez58494  (myocyte)

6890. T5476
   Entrez58494 → P_Entrez58494  (myocyte)

6891. T805
   Entrez29945 → P_Entrez29945  (myocyte)

6892. T2251
   P_Entrez29945 → Entrez29945  (myocyte)

6893. T2416
   Entrez29945 → P_Entrez29945  (myocyte)

6894. T2605
   P_Entrez29945 → Entrez29945  (myocyte)

6895. T3125
   Entrez29945 → P_Entrez29945  (myocyte)

6896. T2897
   P_Entrez29945 → Entrez29945  (myocyte)

6897. T5685
   Entrez29945 → P_Entrez29945  (myocyte)

6898. T3008
   P_Entrez29945 → Entrez29945  (myocyte)

6899. T3997
   P_Entrez29945 → Entrez29945  (myocyte)

6900. T4185
   P_Entrez29945 → Entrez29945  (myocyte)

6901. T806
   Entrez1147 → P_Entrez1147  (myocyte)

6902. T1092
   P_Entrez1147 → Entrez1147  (myocyte)

6903. T1008
   Entrez1147 → P_Entrez1147  (myocyte)

6904. T6854
   P_Entrez1147 → Entrez1147  (myocyte)

6905. T2245
   Entrez1147 → P_Entrez1147  (myocyte)

6906. T2449
   Entrez1147 → P_Entrez1147  (myocyte)

6907. T2920
   Entrez1147 → P_Entrez1147  (myocyte)

6908. T4221
   Entrez1147 → P_Entrez1147  (myocyte)

6909. T5907
   Entrez1147 → P_Entrez1147  (myocyte)

6910. T7048
   Entrez1147 → P_Entrez1147  (myocyte)

6911. T810
   P_Entrez116444 → Entrez116444  (myocyte)

6912. T1625
   Entrez116444 → P_Entrez116444  (myocyte)

6913. T7154
   P_Entrez116444 → Entrez116444  (myocyte)

6914. T5401
   Entrez116444 → P_Entrez116444  (myocyte)

6915. T5753
   Entrez116444 → P_Entrez116444  (myocyte)

6916. T5903
   Entrez116444 → P_Entrez116444  (myocyte)

6917. T828
   P_Entrez4609 → Entrez4609  (myocyte)

6918. T2087
   Entrez4609 → P_Entrez4609  (myocyte)

6919. T2732
   P_Entrez4609 → Entrez4609  (myocyte)

6920. T3185
   Entrez4609 → P_Entrez4609  (myocyte)

6921. T4333
   Entrez4609 → P_Entrez4609  (myocyte)

6922. T6666
   Entrez4609 → P_Entrez4609  (myocyte)

6923. T863
   Entrez10393 → P_Entrez10393  (myocyte)

6924. T2157
   P_Entrez10393 → Entrez10393  (myocyte)

6925. T5870
   Entrez10393 → P_Entrez10393  (myocyte)

6926. T2249
   P_Entrez10393 → Entrez10393  (myocyte)

6927. T7219
   Entrez10393 → P_Entrez10393  (myocyte)

6928. T4388
   P_Entrez10393 → Entrez10393  (myocyte)

6929. T6282
   P_Entrez10393 → Entrez10393  (myocyte)

6930. T873
   Entrez581 → P_Entrez581  (myocyte)

6931. T1712
   P_Entrez581 → Entrez581  (myocyte)

6932. T2431
   Entrez581 → P_Entrez581  (myocyte)

6933. T2566
   P_Entrez581 → Entrez581  (myocyte)

6934. T6651
   Entrez581 → P_Entrez581  (myocyte)

6935. T6739
   Entrez581 → P_Entrez581  (myocyte)

6936. T877
   Entrez84433 → P_Entrez84433  (myocyte)

6937. T971
   P_Entrez84433 → Entrez84433  (myocyte)

6938. T1737
   Entrez84433 → P_Entrez84433  (myocyte)

6939. T5436
   P_Entrez84433 → Entrez84433  (myocyte)

6940. T899
   Entrez5295 → P_Entrez5295  (myocyte)

6941. T4875
   P_Entrez5295 → Entrez5295  (myocyte)

6942. T2040
   Entrez5295 → P_Entrez5295  (myocyte)

6943. T5678
   P_Entrez5295 → Entrez5295  (myocyte)

6944. T2136
   Entrez5295 → P_Entrez5295  (myocyte)

6945. T3755
   Entrez5295 → P_Entrez5295  (myocyte)

6946. T5776
   Entrez5295 → P_Entrez5295  (myocyte)

6947. T6826
   Entrez5295 → P_Entrez5295  (myocyte)

6948. T955
   P_Entrez3643 → Entrez3643  (myocyte)

6949. T1960
   Entrez3643 → P_Entrez3643  (myocyte)

6950. T2512
   P_Entrez3643 → Entrez3643  (myocyte)

6951. T2987
   P_Entrez3643 → Entrez3643  (myocyte)

6952. T3856
   P_Entrez3643 → Entrez3643  (myocyte)

6953. T4950
   P_Entrez3643 → Entrez3643  (myocyte)

6954. T5176
   P_Entrez3643 → Entrez3643  (myocyte)

6955. T5649
   P_Entrez3643 → Entrez3643  (myocyte)

6956. T6743
   P_Entrez3643 → Entrez3643  (myocyte)

6957. T7113
   P_Entrez3643 → Entrez3643  (myocyte)

6958. T966
   P_Entrez1017 → Entrez1017  (myocyte)

6959. T1193
   Entrez1017 → P_Entrez1017  (myocyte)

6960. T2370
   P_Entrez1017 → Entrez1017  (myocyte)

6961. T4070
   Entrez1017 → P_Entrez1017  (myocyte)

6962. T3364
   P_Entrez1017 → Entrez1017  (myocyte)

6963. T3663
   P_Entrez1017 → Entrez1017  (myocyte)

6964. T4753
   P_Entrez1017 → Entrez1017  (myocyte)

6965. T6298
   P_Entrez1017 → Entrez1017  (myocyte)

6966. T975
   P_Entrez51434 → Entrez51434  (myocyte)

6967. T2045
   Entrez51434 → P_Entrez51434  (myocyte)

6968. T1919
   P_Entrez51434 → Entrez51434  (myocyte)

6969. T2719
   Entrez51434 → P_Entrez51434  (myocyte)

6970. T2375
   P_Entrez51434 → Entrez51434  (myocyte)

6971. T3829
   Entrez51434 → P_Entrez51434  (myocyte)

6972. T3662
   P_Entrez51434 → Entrez51434  (myocyte)

6973. T6652
   Entrez51434 → P_Entrez51434  (myocyte)

6974. T6488
   P_Entrez51434 → Entrez51434  (myocyte)

6975. T6851
   P_Entrez51434 → Entrez51434  (myocyte)

6976. T985
   P_Entrez3315 → Entrez3315  (myocyte)

6977. T1086
   Entrez3315 → P_Entrez3315  (myocyte)

6978. T3646
   P_Entrez3315 → Entrez3315  (myocyte)

6979. T1547
   Entrez3315 → P_Entrez3315  (myocyte)

6980. T3955
   P_Entrez3315 → Entrez3315  (myocyte)

6981. T2854
   Entrez3315 → P_Entrez3315  (myocyte)

6982. T5257
   P_Entrez3315 → Entrez3315  (myocyte)

6983. T3060
   Entrez3315 → P_Entrez3315  (myocyte)

6984. T4039
   Entrez3315 → P_Entrez3315  (myocyte)

6985. T4081
   Entrez3315 → P_Entrez3315  (myocyte)

6986. T1003
   Entrez8350 → P_Entrez8350  (myocyte)

6987. T4674
   P_Entrez8350 → Entrez8350  (myocyte)

6988. T5763
   P_Entrez8350 → Entrez8350  (myocyte)

6989. T6669
   P_Entrez8350 → Entrez8350  (myocyte)

6990. T1018
   Entrez2893 → P_Entrez2893  (myocyte)

6991. T3942
   P_Entrez2893 → Entrez2893  (myocyte)

6992. T1938
   Entrez2893 → P_Entrez2893  (myocyte)

6993. T7242
   P_Entrez2893 → Entrez2893  (myocyte)

6994. T2338
   Entrez2893 → P_Entrez2893  (myocyte)

6995. T5705
   Entrez2893 → P_Entrez2893  (myocyte)

6996. T1037
   P_Entrez1073 → Entrez1073  (myocyte)

6997. T1851
   Entrez1073 → P_Entrez1073  (myocyte)

6998. T3666
   P_Entrez1073 → Entrez1073  (myocyte)

6999. T2921
   Entrez1073 → P_Entrez1073  (myocyte)

7000. T7235
   P_Entrez1073 → Entrez1073  (myocyte)

7001. T4902
   Entrez1073 → P_Entrez1073  (myocyte)

7002. T5209
   Entrez1073 → P_Entrez1073  (myocyte)

7003. T6452
   Entrez1073 → P_Entrez1073  (myocyte)

7004. T1064
   P_Entrez657 → Entrez657  (myocyte)

7005. T3964
   Entrez657 → P_Entrez657  (myocyte)

7006. T6599
   Entrez657 → P_Entrez657  (myocyte)

7007. T1074
   Entrez7454 → P_Entrez7454  (myocyte)

7008. T5399
   P_Entrez7454 → Entrez7454  (myocyte)

7009. T2389
   Entrez7454 → P_Entrez7454  (myocyte)

7010. T1100
   P_Entrez781 → Entrez781  (myocyte)

7011. T1153
   Entrez781 → P_Entrez781  (myocyte)

7012. T1159
   P_Entrez781 → Entrez781  (myocyte)

7013. T1557
   Entrez781 → P_Entrez781  (myocyte)

7014. T1388
   P_Entrez781 → Entrez781  (myocyte)

7015. T1665
   Entrez781 → P_Entrez781  (myocyte)

7016. T1487
   P_Entrez781 → Entrez781  (myocyte)

7017. T2208
   Entrez781 → P_Entrez781  (myocyte)

7018. T2003
   P_Entrez781 → Entrez781  (myocyte)

7019. T2348
   Entrez781 → P_Entrez781  (myocyte)

7020. T2247
   P_Entrez781 → Entrez781  (myocyte)

7021. T3300
   Entrez781 → P_Entrez781  (myocyte)

7022. T2280
   P_Entrez781 → Entrez781  (myocyte)

7023. T3586
   Entrez781 → P_Entrez781  (myocyte)

7024. T2477
   P_Entrez781 → Entrez781  (myocyte)

7025. T5460
   Entrez781 → P_Entrez781  (myocyte)

7026. T2766
   P_Entrez781 → Entrez781  (myocyte)

7027. T2891
   P_Entrez781 → Entrez781  (myocyte)

7028. T3909
   P_Entrez781 → Entrez781  (myocyte)

7029. T4031
   P_Entrez781 → Entrez781  (myocyte)

7030. T4098
   P_Entrez781 → Entrez781  (myocyte)

7031. T4167
   P_Entrez781 → Entrez781  (myocyte)

7032. T5256
   P_Entrez781 → Entrez781  (myocyte)

7033. T6174
   P_Entrez781 → Entrez781  (myocyte)

7034. T6336
   P_Entrez781 → Entrez781  (myocyte)

7035. T7042
   P_Entrez781 → Entrez781  (myocyte)

7036. T1105
   P_Entrez1938 → Entrez1938  (myocyte)

7037. T2550
   Entrez1938 → P_Entrez1938  (myocyte)

7038. T2259
   P_Entrez1938 → Entrez1938  (myocyte)

7039. T5055
   Entrez1938 → P_Entrez1938  (myocyte)

7040. T4868
   P_Entrez1938 → Entrez1938  (myocyte)

7041. T1120
   P_Entrez5430 → Entrez5430  (myocyte)

7042. T2265
   Entrez5430 → P_Entrez5430  (myocyte)

7043. T1236
   P_Entrez5430 → Entrez5430  (myocyte)

7044. T4595
   Entrez5430 → P_Entrez5430  (myocyte)

7045. T1307
   P_Entrez5430 → Entrez5430  (myocyte)

7046. T7266
   Entrez5430 → P_Entrez5430  (myocyte)

7047. T2096
   P_Entrez5430 → Entrez5430  (myocyte)

7048. T2148
   P_Entrez5430 → Entrez5430  (myocyte)

7049. T5396
   P_Entrez5430 → Entrez5430  (myocyte)

7050. T5518
   P_Entrez5430 → Entrez5430  (myocyte)

7051. T5857
   P_Entrez5430 → Entrez5430  (myocyte)

7052. T6859
   P_Entrez5430 → Entrez5430  (myocyte)

7053. T1212
   P_Entrez83700 → Entrez83700  (myocyte)

7054. T1929
   Entrez83700 → P_Entrez83700  (myocyte)

7055. T1866
   P_Entrez83700 → Entrez83700  (myocyte)

7056. T2978
   Entrez83700 → P_Entrez83700  (myocyte)

7057. T4288
   P_Entrez83700 → Entrez83700  (myocyte)

7058. T4508
   Entrez83700 → P_Entrez83700  (myocyte)

7059. T6702
   P_Entrez83700 → Entrez83700  (myocyte)

7060. T4830
   Entrez83700 → P_Entrez83700  (myocyte)

7061. T4962
   Entrez83700 → P_Entrez83700  (myocyte)

7062. T5553
   Entrez83700 → P_Entrez83700  (myocyte)

7063. T1215
   P_Entrez148327 → Entrez148327  (myocyte)

7064. T1472
   Entrez148327 → P_Entrez148327  (myocyte)

7065. T1312
   P_Entrez148327 → Entrez148327  (myocyte)

7066. T1983
   Entrez148327 → P_Entrez148327  (myocyte)

7067. T2284
   Entrez148327 → P_Entrez148327  (myocyte)

7068. T2751
   Entrez148327 → P_Entrez148327  (myocyte)

7069. T2821
   Entrez148327 → P_Entrez148327  (myocyte)

7070. T2953
   Entrez148327 → P_Entrez148327  (myocyte)

7071. T3917
   Entrez148327 → P_Entrez148327  (myocyte)

7072. T4374
   Entrez148327 → P_Entrez148327  (myocyte)

7073. T4602
   Entrez148327 → P_Entrez148327  (myocyte)

7074. T5404
   Entrez148327 → P_Entrez148327  (myocyte)

7075. T5912
   Entrez148327 → P_Entrez148327  (myocyte)

7076. T6640
   Entrez148327 → P_Entrez148327  (myocyte)

7077. T7073
   Entrez148327 → P_Entrez148327  (myocyte)

7078. T1251
   Entrez6777 → P_Entrez6777  (myocyte)

7079. T6064
   P_Entrez6777 → Entrez6777  (myocyte)

7080. T3790
   Entrez6777 → P_Entrez6777  (myocyte)

7081. T4360
   Entrez6777 → P_Entrez6777  (myocyte)

7082. T7020
   Entrez6777 → P_Entrez6777  (myocyte)

7083. T7117
   Entrez6777 → P_Entrez6777  (myocyte)

7084. T1264
   Entrez790 → P_Entrez790  (myocyte)

7085. T1542
   P_Entrez790 → Entrez790  (myocyte)

7086. T6447
   Entrez790 → P_Entrez790  (myocyte)

7087. T2793
   P_Entrez790 → Entrez790  (myocyte)

7088. T5530
   P_Entrez790 → Entrez790  (myocyte)

7089. T7131
   P_Entrez790 → Entrez790  (myocyte)

7090. T1315
   Entrez29895 → P_Entrez29895  (myocyte)

7091. T1369
   P_Entrez29895 → Entrez29895  (myocyte)

7092. T3934
   Entrez29895 → P_Entrez29895  (myocyte)

7093. T1749
   P_Entrez29895 → Entrez29895  (myocyte)

7094. T5942
   Entrez29895 → P_Entrez29895  (myocyte)

7095. T3441
   P_Entrez29895 → Entrez29895  (myocyte)

7096. T6015
   Entrez29895 → P_Entrez29895  (myocyte)

7097. T5403
   P_Entrez29895 → Entrez29895  (myocyte)

7098. T6744
   Entrez29895 → P_Entrez29895  (myocyte)

7099. T6249
   P_Entrez29895 → Entrez29895  (myocyte)

7100. T1329
   Entrez2902 → P_Entrez2902  (myocyte)

7101. T4038
   P_Entrez2902 → Entrez2902  (myocyte)

7102. T5118
   Entrez2902 → P_Entrez2902  (myocyte)

7103. T7061
   P_Entrez2902 → Entrez2902  (myocyte)

7104. T5606
   Entrez2902 → P_Entrez2902  (myocyte)

7105. T6019
   Entrez2902 → P_Entrez2902  (myocyte)

7106. T1348
   Entrez5786 → P_Entrez5786  (myocyte)

7107. T2103
   P_Entrez5786 → Entrez5786  (myocyte)

7108. T1431
   P_Entrez6198 → Entrez6198  (myocyte)

7109. T2456
   Entrez6198 → P_Entrez6198  (myocyte)

7110. T4148
   P_Entrez6198 → Entrez6198  (myocyte)

7111. T4529
   P_Entrez6198 → Entrez6198  (myocyte)

7112. T6943
   P_Entrez6198 → Entrez6198  (myocyte)

7113. T1439
   Entrez1388 → P_Entrez1388  (myocyte)

7114. T4250
   P_Entrez1388 → Entrez1388  (myocyte)

7115. T1512
   Entrez1388 → P_Entrez1388  (myocyte)

7116. T6332
   P_Entrez1388 → Entrez1388  (myocyte)

7117. T2028
   Entrez1388 → P_Entrez1388  (myocyte)

7118. T2580
   Entrez1388 → P_Entrez1388  (myocyte)

7119. T2848
   Entrez1388 → P_Entrez1388  (myocyte)

7120. T3068
   Entrez1388 → P_Entrez1388  (myocyte)

7121. T3218
   Entrez1388 → P_Entrez1388  (myocyte)

7122. T4089
   Entrez1388 → P_Entrez1388  (myocyte)

7123. T5101
   Entrez1388 → P_Entrez1388  (myocyte)

7124. T5491
   Entrez1388 → P_Entrez1388  (myocyte)

7125. T6219
   Entrez1388 → P_Entrez1388  (myocyte)

7126. T6504
   Entrez1388 → P_Entrez1388  (myocyte)

7127. T1465
   P_Entrez5592 → Entrez5592  (myocyte)

7128. T5516
   Entrez5592 → P_Entrez5592  (myocyte)

7129. T4837
   P_Entrez5592 → Entrez5592  (myocyte)

7130. T1541
   P_Entrez3572 → Entrez3572  (myocyte)

7131. T3579
   Entrez3572 → P_Entrez3572  (myocyte)

7132. T2285
   P_Entrez3572 → Entrez3572  (myocyte)

7133. T1543
   Entrez5598 → P_Entrez5598  (myocyte)

7134. T5940
   P_Entrez5598 → Entrez5598  (myocyte)

7135. T1709
   Entrez5598 → P_Entrez5598  (myocyte)

7136. T2994
   Entrez5598 → P_Entrez5598  (myocyte)

7137. T4513
   Entrez5598 → P_Entrez5598  (myocyte)

7138. T5282
   Entrez5598 → P_Entrez5598  (myocyte)

7139. T5415
   Entrez5598 → P_Entrez5598  (myocyte)

7140. T6546
   Entrez5598 → P_Entrez5598  (myocyte)

7141. T1566
   P_Entrez5587 → Entrez5587  (myocyte)

7142. T2091
   Entrez5587 → P_Entrez5587  (myocyte)

7143. T3841
   P_Entrez5587 → Entrez5587  (myocyte)

7144. T5630
   Entrez5587 → P_Entrez5587  (myocyte)

7145. T7000
   P_Entrez5587 → Entrez5587  (myocyte)

7146. T6927
   Entrez5587 → P_Entrez5587  (myocyte)

7147. T7140
   P_Entrez5587 → Entrez5587  (myocyte)

7148. T1582
   P_Entrez8881 → Entrez8881  (myocyte)

7149. T3406
   Entrez8881 → P_Entrez8881  (myocyte)

7150. T1739
   P_Entrez8881 → Entrez8881  (myocyte)

7151. T5259
   Entrez8881 → P_Entrez8881  (myocyte)

7152. T2084
   P_Entrez8881 → Entrez8881  (myocyte)

7153. T5589
   Entrez8881 → P_Entrez8881  (myocyte)

7154. T2726
   P_Entrez8881 → Entrez8881  (myocyte)

7155. T6984
   P_Entrez8881 → Entrez8881  (myocyte)

7156. T7143
   P_Entrez8881 → Entrez8881  (myocyte)

7157. T1600
   P_Entrez659 → Entrez659  (myocyte)

7158. T2235
   Entrez659 → P_Entrez659  (myocyte)

7159. T3419
   P_Entrez659 → Entrez659  (myocyte)

7160. T5290
   Entrez659 → P_Entrez659  (myocyte)

7161. T1602
   P_Entrez4637 → Entrez4637  (myocyte)

7162. T2060
   Entrez4637 → P_Entrez4637  (myocyte)

7163. T2968
   P_Entrez4637 → Entrez4637  (myocyte)

7164. T4898
   Entrez4637 → P_Entrez4637  (myocyte)

7165. T5789
   P_Entrez4637 → Entrez4637  (myocyte)

7166. T7275
   Entrez4637 → P_Entrez4637  (myocyte)

7167. T6518
   P_Entrez4637 → Entrez4637  (myocyte)

7168. T6798
   P_Entrez4637 → Entrez4637  (myocyte)

7169. T1618
   P_Entrez6774 → Entrez6774  (myocyte)

7170. T2562
   Entrez6774 → P_Entrez6774  (myocyte)

7171. T4376
   P_Entrez6774 → Entrez6774  (myocyte)

7172. T3349
   Entrez6774 → P_Entrez6774  (myocyte)

7173. T4768
   P_Entrez6774 → Entrez6774  (myocyte)

7174. T5623
   Entrez6774 → P_Entrez6774  (myocyte)

7175. T7146
   P_Entrez6774 → Entrez6774  (myocyte)

7176. T6049
   Entrez6774 → P_Entrez6774  (myocyte)

7177. T1654
   Entrez10488 → P_Entrez10488  (myocyte)

7178. T4273
   P_Entrez10488 → Entrez10488  (myocyte)

7179. T2733
   Entrez10488 → P_Entrez10488  (myocyte)

7180. T5744
   P_Entrez10488 → Entrez10488  (myocyte)

7181. T3495
   Entrez10488 → P_Entrez10488  (myocyte)

7182. T3527
   Entrez10488 → P_Entrez10488  (myocyte)

7183. T4766
   Entrez10488 → P_Entrez10488  (myocyte)

7184. T5229
   Entrez10488 → P_Entrez10488  (myocyte)

7185. T5720
   Entrez10488 → P_Entrez10488  (myocyte)

7186. T5775
   Entrez10488 → P_Entrez10488  (myocyte)

7187. T6040
   Entrez10488 → P_Entrez10488  (myocyte)

7188. T6105
   Entrez10488 → P_Entrez10488  (myocyte)

7189. T6255
   Entrez10488 → P_Entrez10488  (myocyte)

7190. T6397
   Entrez10488 → P_Entrez10488  (myocyte)

7191. T6924
   Entrez10488 → P_Entrez10488  (myocyte)

7192. T1724
   Entrez246184 → P_Entrez246184  (myocyte)

7193. T1772
   P_Entrez246184 → Entrez246184  (myocyte)

7194. T3212
   Entrez246184 → P_Entrez246184  (myocyte)

7195. T2126
   P_Entrez246184 → Entrez246184  (myocyte)

7196. T6338
   Entrez246184 → P_Entrez246184  (myocyte)

7197. T2761
   P_Entrez246184 → Entrez246184  (myocyte)

7198. T3392
   P_Entrez246184 → Entrez246184  (myocyte)

7199. T5058
   P_Entrez246184 → Entrez246184  (myocyte)

7200. T7025
   P_Entrez246184 → Entrez246184  (myocyte)

7201. T1790
   Entrez7082 → P_Entrez7082  (myocyte)

7202. T3791
   P_Entrez7082 → Entrez7082  (myocyte)

7203. T1813
   Entrez7082 → P_Entrez7082  (myocyte)

7204. T2175
   Entrez7082 → P_Entrez7082  (myocyte)

7205. T3525
   Entrez7082 → P_Entrez7082  (myocyte)

7206. T3851
   Entrez7082 → P_Entrez7082  (myocyte)

7207. T6565
   Entrez7082 → P_Entrez7082  (myocyte)

7208. T6663
   Entrez7082 → P_Entrez7082  (myocyte)

7209. T1845
   Entrez596 → P_Entrez596  (myocyte)

7210. T2643
   P_Entrez596 → Entrez596  (myocyte)

7211. T3015
   Entrez596 → P_Entrez596  (myocyte)

7212. T3454
   P_Entrez596 → Entrez596  (myocyte)

7213. T4684
   Entrez596 → P_Entrez596  (myocyte)

7214. T1870
   Entrez2903 → P_Entrez2903  (myocyte)

7215. T3839
   P_Entrez2903 → Entrez2903  (myocyte)

7216. T2402
   Entrez2903 → P_Entrez2903  (myocyte)

7217. T7256
   P_Entrez2903 → Entrez2903  (myocyte)

7218. T4577
   Entrez2903 → P_Entrez2903  (myocyte)

7219. T4662
   Entrez2903 → P_Entrez2903  (myocyte)

7220. T1986
   P_Entrez5525 → Entrez5525  (myocyte)

7221. T2900
   Entrez5525 → P_Entrez5525  (myocyte)

7222. T6006
   P_Entrez5525 → Entrez5525  (myocyte)

7223. T2012
   Entrez5058 → P_Entrez5058  (myocyte)

7224. T2229
   P_Entrez5058 → Entrez5058  (myocyte)

7225. T5656
   Entrez5058 → P_Entrez5058  (myocyte)

7226. T4429
   P_Entrez5058 → Entrez5058  (myocyte)

7227. T5741
   P_Entrez5058 → Entrez5058  (myocyte)

7228. T6103
   P_Entrez5058 → Entrez5058  (myocyte)

7229. T6612
   P_Entrez5058 → Entrez5058  (myocyte)

7230. T2106
   Entrez150084 → P_Entrez150084  (myocyte)

7231. T2990
   P_Entrez150084 → Entrez150084  (myocyte)

7232. T2547
   Entrez150084 → P_Entrez150084  (myocyte)

7233. T3228
   P_Entrez150084 → Entrez150084  (myocyte)

7234. T3733
   Entrez150084 → P_Entrez150084  (myocyte)

7235. T4683
   P_Entrez150084 → Entrez150084  (myocyte)

7236. T4034
   Entrez150084 → P_Entrez150084  (myocyte)

7237. T5382
   P_Entrez150084 → Entrez150084  (myocyte)

7238. T5628
   Entrez150084 → P_Entrez150084  (myocyte)

7239. T6489
   Entrez150084 → P_Entrez150084  (myocyte)

7240. T2171
   P_Entrez11218 → Entrez11218  (myocyte)

7241. T7265
   Entrez11218 → P_Entrez11218  (myocyte)

7242. T2178
   Entrez5979 → P_Entrez5979  (myocyte)

7243. T7192
   P_Entrez5979 → Entrez5979  (myocyte)

7244. T3362
   Entrez5979 → P_Entrez5979  (myocyte)

7245. T4497
   Entrez5979 → P_Entrez5979  (myocyte)

7246. T5451
   Entrez5979 → P_Entrez5979  (myocyte)

7247. T5592
   Entrez5979 → P_Entrez5979  (myocyte)

7248. T2321
   P_Entrez10413 → Entrez10413  (myocyte)

7249. T3650
   Entrez10413 → P_Entrez10413  (myocyte)

7250. T3365
   P_Entrez10413 → Entrez10413  (myocyte)

7251. T4639
   Entrez10413 → P_Entrez10413  (myocyte)

7252. T3869
   P_Entrez10413 → Entrez10413  (myocyte)

7253. T3989
   P_Entrez10413 → Entrez10413  (myocyte)

7254. T5056
   P_Entrez10413 → Entrez10413  (myocyte)

7255. T5603
   P_Entrez10413 → Entrez10413  (myocyte)

7256. T5900
   P_Entrez10413 → Entrez10413  (myocyte)

7257. T6626
   P_Entrez10413 → Entrez10413  (myocyte)

7258. T6791
   P_Entrez10413 → Entrez10413  (myocyte)

7259. T2554
   P_Entrez5062 → Entrez5062  (myocyte)

7260. T7187
   Entrez5062 → P_Entrez5062  (myocyte)

7261. T2649
   P_Entrez5562 → Entrez5562  (myocyte)

7262. T3415
   Entrez5562 → P_Entrez5562  (myocyte)

7263. T4793
   P_Entrez5562 → Entrez5562  (myocyte)

7264. T4585
   Entrez5562 → P_Entrez5562  (myocyte)

7265. T6979
   Entrez5562 → P_Entrez5562  (myocyte)

7266. T2809
   Entrez2212 → P_Entrez2212  (myocyte)

7267. T7118
   P_Entrez2212 → Entrez2212  (myocyte)

7268. T3807
   Entrez2212 → P_Entrez2212  (myocyte)

7269. T4467
   Entrez2212 → P_Entrez2212  (myocyte)

7270. T3709
   Entrez1019 → P_Entrez1019  (myocyte)

7271. T6309
   P_Entrez1019 → Entrez1019  (myocyte)

7272. T4739
   P_Entrez4233 → Entrez4233  (myocyte)

7273. T4780
   Entrez4233 → P_Entrez4233  (myocyte)

7274. T6783
   P_Entrez4233 → Entrez4233  (myocyte)

7275. T6919
   P_Entrez4233 → Entrez4233  (myocyte)

7276. T5019
   P_Entrez139728 → Entrez139728  (myocyte)

7277. T5288
   Entrez139728 → P_Entrez139728  (myocyte)

7278. T5157
   P_Entrez139728 → Entrez139728  (myocyte)

7279. T5528
   P_Entrez5728 → Entrez5728  (myocyte)

7280. T6319
   Entrez5728 → P_Entrez5728  (myocyte)

7281. T6710
   Entrez5728 → P_Entrez5728  (myocyte)

7282. T5740
   P_Entrez11016 → Entrez11016  (myocyte)

7283. T7255
   Entrez11016 → P_Entrez11016  (myocyte)